One subsystem of AGORA2 Escherichia coli 199900 1, a genome-scale metabolic model of Escherichia coli 199900 1, version 2.01: 29 reactions and 34 genes.

- chorismate + L-glutamine -> 4-amino-4-deoxychorismate + L-glutamate in the cytosol. 4-amino-4-deoxychorismate synthase (EC 2.6.1.85), encoded by 1116130.3.2307_22.peg or 1116130.3.3793_21.peg. MetaNetX MNXR30623.
- 4-amino-4-deoxychorismate -> 4-Aminobenzoate + H+ + Pyruvate in the cytosol. 4-aminobenzoate synthase (EC 4.1.3.38), encoded by 1116130.3.1613.peg. MetaNetX MNXR467.
- 2-Amino-4-hydroxy-6-hydroxymethyl-7,8-dihydropteridine + 4-Aminobenzoate -> Dihydropteroate + H2O in the cytosol. dihydropteroate synthase (EC 2.5.1.15), encoded by (EC1999001_RS06430 or WP_000764731.1) or WP_000445231.1. MetaNetX MNXR1587.
- ATP + Dihydropteroate + L-glutamate -> ADP + 7,8-Dihydrofolate + H+ + phosphate in the cytosol. dihydrofolate synthase (EC 6.3.2.12), encoded by 1116130.3.586_11_19.peg. MetaNetX MNXR32670.
- 7,8-Dihydrofolate + NADP+ <-> Folate + NADPH in the cytosol. dihydrofolate reductase (EC 1.5.1.3), encoded by EC1999001_RS13635 or (EC1999001_RS21905 or WP_000624375.1). MetaNetX MNXR2269.
- 7,8-Dihydrofolate + H+ + NADPH <-> NADP+ + 5,6,7,8-Tetrahydrofolate in the cytosol. Dihydrofolate Reductase (EC 1.5.1.3), encoded by 1116130.3.318_12.peg. Rhea 15012; KEGG R00939; MetaNetX MNXR97401.
- 5-formyltetrahydrofolate(2-) + L-glutamate <-> H+ + N-Formyl-L-glutamate + 5,6,7,8-Tetrahydrofolate in the cytosol. 5-Formyltetrahydrofolate:L-glutamate N-formiminotransferase, encoded by EC1999001_RS26235 or WP_001739650.1 or EC1999001_RS05955.
- ATP + L-glutamate + 5,6,7,8-Tetrahydrofolate -> ADP + H+ + phosphate + Tetrahydrofolyl-[Glu](2) in the cytosol. TetrahydrofolateL-glutamate gamma-ligase (ADP-forming) (EC 6.3.2.17), encoded by 1116130.3.586_11_19.peg. MetaNetX MNXR82872.
- 5-Formiminotetrahydrofolate + L-glutamate <-> N-Formimidoyl-L-glutamate + H+ + 5,6,7,8-Tetrahydrofolate in the cytosol. Glutamate formiminotransferase (EC 2.1.2.5) @ Glutamate formyltransferase, encoded by EC1999001_RS05955 or WP_001739650.1 or EC1999001_RS26235. MetaNetX MNXR32839.
- Glycine + NAD+ + 5,6,7,8-Tetrahydrofolate -> CO2 + 5,10-Methylenetetrahydrofolate + NADH + Ammonium in the cytosol. Glycine Cleavage System (EC 2.1.2.10), encoded by WP_001028614.1 or EC1999001_RS10160 or WP_000173474.1. MetaNetX MNXR83036.
- 5-Methyltetrahydrofolate + NADP+ <-> 2 H+ + 5,10-Methylenetetrahydrofolate + NADPH in the cytosol. methylenetetrahydrofolate reductase NADPH2 (EC 1.5.1.20), encoded by EC1999001_RS02570 or WP_000007523.1. MetaNetX MNXR3645.
- 5,10-Methylenetetrahydrofolate + NADP+ <-> 5,10-Methenyltetrahydrofolate + NADPH in the cytosol. Methylenetetrahydrofolate Dehydrogenase (NADP) (EC 1.5.1.5), encoded by EC1999001_RS19015 and EC1999001_RS19015. Rhea 22815; KEGG R01220; MetaNetX MNXR101749.
- 5-formyltetrahydrofolate(2-) + H+ <-> H2O + 5,10-Methenyltetrahydrofolate in the cytosol. aminomethyltransferase, encoded by WP_000173474.1 or EC1999001_RS10160 or WP_001028614.1. MetaNetX MNXR2272.
- H2O + 5,10-Methenyltetrahydrofolate <-> 10-Formyltetrahydrofolate + H+ in the cytosol. Methenyltetrahydrofolate Cyclohydrolase (EC 3.5.4.9), encoded by EC1999001_RS19015 and EC1999001_RS19015. Rhea 23703; KEGG R01655; MetaNetX MNXR101748.
- 10-Formyltetrahydrofolate + ATP + 4 L-glutamate -> 10-formyltetrahydrofolate-[Glu](5) + ADP + 3 H2O + H+ + phosphate in the cytosol. Folylpolyglutamate Synthetase (10Fthf) (EC 6.3.2.17), encoded by EC1999001_RS20655 and EC1999001_RS20655. MetaNetX MNXR81305.
- 10-Formyltetrahydrofolate + H2O -> Formate + H+ + 5,6,7,8-Tetrahydrofolate in the cytosol. formyltetrahydrofolate deformylase (EC 3.5.1.10), encoded by WP_000555849.1 or EC1999001_RS15320. MetaNetX MNXR2317.
- N2-Formyl-N1-(5-phospho-D-ribosyl)glycinamide + 2 H+ + 5,6,7,8-Tetrahydrofolate <-> N1-(5-Phospho-D-ribosyl)glycinamide + H2O + 5,10-Methenyltetrahydrofolate in the cytosol. rxn03005, encoded by WP_001028614.1 or WP_000173474.1 or EC1999001_RS10160.
- 2-Amino-4-hydroxy-6-hydroxymethyl-7,8-dihydropteridine diphosphate + 4-Aminobenzoate -> Dihydropteroate + Diphosphate in the cytosol. dihydropteroate synthase (EC 2.5.1.15), encoded by 1116130.3.3636.peg. MetaNetX MNXR69004.
- 7,8-dihydroneopterin 3-triphosphate(4-) + 3 H2O -> Dihydroneopterin + 2 H+ + 3 phosphate in the cytosol. alkaline phosphatase (Dihydroneopterin) (EC 3.1.3.1), encoded by EC1999001_RS19690 or WP_001580047.1. MetaNetX MNXR603.
- Dihydroneopterin -> 2-Amino-4-hydroxy-6-hydroxymethyl-7,8-dihydropteridine + glycolaldehyde in the cytosol. dihydroneopterin aldolase (EC 4.1.2.25), encoded by 1116130.3.3507_7.peg. MetaNetX MNXR1567.
- 2-Amino-4-hydroxy-6-hydroxymethyl-7,8-dihydropteridine + ATP -> 2-Amino-4-hydroxy-6-hydroxymethyl-7,8-dihydropteridine diphosphate + AMP + H+ in the cytosol. 2-amino-4-hydroxy-6-hydroxymethyldihydropteridine diphosphokinase (EC 2.7.6.3), encoded by 1116130.3.421.peg. MetaNetX MNXR55638.
- meso-2,6-Diaminoheptanedioate + H2O + NADP+ <-> H+ + L-2-Amino-6-oxopimelate + NADPH + Ammonium in the cytosol. Meso-diaminopimelate D-dehydrogenase (EC 1.4.1.16), encoded by 1116130.3.3238.peg. MetaNetX MNXR93769.
- 7,8-dihydroneopterin 3-triphosphate(4-) + H2O -> Dihydroneopterin monophosphate + H+ + Diphosphate in the cytosol. Dihydroneopterin triphosphate pyrophosphatase (EC 3.6.1.-), no gene assigned. MetaNetX MNXR1717.
- Dihydroneopterin monophosphate + H2O -> Dihydroneopterin + phosphate in the cytosol. Dihydroneopterin monophosphate dephosphorylase (EC 3.6.1.-), no gene assigned. MetaNetX MNXR1716.
- 5-formyltetrahydrofolate(2-) + ATP -> ADP + 5,10-Methenyltetrahydrofolate + phosphate in the cytosol. 5-Formethyltetrahydrofolate Cyclo-Ligase (EC 6.3.3.2), encoded by EC1999001_RS07875 or WP_000192748.1. Rhea 10491; KEGG R02301; MetaNetX MNXR99668.
- GTP + H2O -> Formamidopyrimidine nucleoside triphosphate in the cytosol. GTP 7, 8-8, 9-Dihydrolase (EC 3.5.4.16), encoded by EC1999001_RS11045 or (WP_001065695.1 or EC1999001_RS03890). MetaNetX MNXR2834.
- Formamidopyrimidine nucleoside triphosphate + H2O -> 2,5-Diaminopyrimidine nucleoside triphosphate + Formate + H+ in the cytosol. Formamidopyrimidine Nucleoside Triphosphate 7, 8-8, 9-Dihydrolase (EC 3.5.4.16), encoded by EC1999001_RS11045 or (WP_001065695.1 or EC1999001_RS03890). MetaNetX MNXR85297.
- 2,5-Diaminopyrimidine nucleoside triphosphate -> 2,5-Diamino-6-(5-triphosphoryl-3,4-trihydroxy-2-oxopentyl)- amino-4-oxopyrimidine in the cytosol. GTP 7, 8-8, 9-Dihydrolase (EC 3.5.4.16), encoded by EC1999001_RS11045 or (WP_001065695.1 or EC1999001_RS03890). MetaNetX MNXR74388.
- 7,8-dihydroneopterin 3-triphosphate(4-) + H2O -> 2,5-Diamino-6-(5-triphosphoryl-3,4-trihydroxy-2-oxopentyl)- amino-4-oxopyrimidine in the cytosol. 2-Amino-4-Hydroxy-6- (Erythro-1, 2, 3-Trihydroxypropyl) Dihydropteridine Triphosphate 7, 8-8, 9-Dihydrolase (EC 3.5.4.16), encoded by EC1999001_RS11045 or (WP_001065695.1 or EC1999001_RS03890). MetaNetX MNXR74304.

Subsystem: Folate metabolism